A KEGG organism pathway
Organism: Acetivibrio thermocellus DSM 1313 (Prokaryotes > Bacteria > Clostridia > Acetivibrio)
Projected from a reference pathway through KEGG orthologs, so not all of it need apply to this organism.

Reactions:
- Oxaloacetate + Propanoyl-CoA <=> 2-Methylcitrate. 2-Methylcitrate + CoA <=> Propanoyl-CoA + Oxaloacetate + H2O (R00931, EC 2.3.3.5). Catalysed by 2-methylcitrate synthase: Clo1313_0578.
- (Z)-But-2-ene-1,2,3-tricarboxylate <=> (2S,3R)-3-Hydroxybutane-1,2,3-tricarboxylate. (2S,3R)-3-Hydroxybutane-1,2,3-tricarboxylate <=> (Z)-But-2-ene-1,2,3-tricarboxylate + H2O (R04425, EC 4.2.1.99). Catalysed by aconitate hydratase A / 2-methylisocitrate dehydratase: Clo1313_0709.
- Propanoyl-CoA <=> Propionyladenylate. Propionyladenylate + CoA <=> AMP + Propanoyl-CoA (R00926, EC 6.2.1.1). Catalysed by acetyl-CoA synthetase: Clo1313_1686.
- Propionyladenylate <=> Propanoate. ATP + Propanoate <=> Diphosphate + Propionyladenylate (R01354, EC 6.2.1.1). Catalysed by acetyl-CoA synthetase: Clo1313_1686.
- Propanoyl-CoA => 2-Oxobutanoate. 2 Oxidized ferredoxin + 2-Oxobutanoate + CoA <=> 2 Reduced ferredoxin + Propanoyl-CoA + CO2 + 2 H+ (R01199, EC 1.2.7.1). Catalysed by pyruvate ferredoxin oxidoreductase alpha subunit: Clo1313_0022, Clo1313_0384; pyruvate ferredoxin oxidoreductase beta subunit: Clo1313_0023, Clo1313_0385; pyruvate ferredoxin oxidoreductase delta subunit: Clo1313_0021, Clo1313_0383; pyruvate ferredoxin oxidoreductase gamma subunit: Clo1313_0020, Clo1313_0382.
- Propanoyl phosphate <=> Propanoyl-CoA. Propanoyl-CoA + Orthophosphate <=> Propanoyl phosphate + CoA (R00921, EC 2.3.1.8). Catalysed by phosphate acetyltransferase: Clo1313_1185.
- 2-Oxobutanoate <=> Propanoyl-CoA. 2-Oxobutanoate + CoA <=> Propanoyl-CoA + Formate (R06987, EC 2.3.1.54). Catalysed by formate C-acetyltransferase: Clo1313_1717.
- Propanoate <=> Propanoyl phosphate. ATP + Propanoate <=> ADP + Propanoyl phosphate (R01353, EC 2.7.2.1). Catalysed by acetate kinase: Clo1313_1186.
- 2-Hydroxybutanoic acid <=> 2-Oxobutanoate. 2-Hydroxybutanoic acid + NAD+ <=> 2-Oxobutanoate + NADH + H+ (R01000, EC 1.1.1.27). Catalysed by L-lactate dehydrogenase: Clo1313_1160, Clo1313_1878.
- Glycerone phosphate => Methylglyoxal. Glycerone phosphate <=> Methylglyoxal + Orthophosphate (R01016, EC 4.2.3.3). Catalysed by methylglyoxal synthase: Clo1313_2136.

Compounds on the reference map, across all species:
Acetyl-CoA; Succinate; Thiamin diphosphate; Malonyl-CoA; Succinyl-CoA; beta-Alanine; Propanoyl-CoA; 2-Oxobutanoate; Glycerone phosphate; Propanoate; (S)-Lactate; 3-Oxopropanoate; (S)-Lactaldehyde; Propanal; Acrylic acid; Methylglyoxal; Propane-1,2-diol; (S)-Methylmalonyl-CoA; Propynoate; Lactoyl-CoA; Propenoyl-CoA; 3-Hydroxypropanoate; (R)-Methylmalonyl-CoA; Methylmalonate; 2-Methylcitrate; beta-Alanyl-CoA; Propanoyl phosphate; (Z)-But-2-ene-1,2,3-tricarboxylate; (2S,3R)-3-Hydroxybutane-1,2,3-tricarboxylate; Hydroxyacetone; 3-Hydroxypropionyl-CoA; Propane-1-ol; Propionyladenylate; 2-Hydroxybutanoic acid; 3-Oxopropionyl-CoA; (S)-Methylmalonate semialdehyde; Enzyme N6-(lipoyl)lysine; Enzyme N6-(dihydrolipoyl)lysine; 2-(alpha-Hydroxypropyl)thiamine diphosphate; Enzyme N6-(S-propyldihydrolipoyl)lysine; 2-Methyl-trans-aconitate

The pathway described above: Propanoate metabolism - Acetivibrio thermocellus DSM 1313
KEGG pathway ctx00640
Class: Metabolism > Carbohydrate metabolism

Related pathways:
- Glycolysis / Gluconeogenesis; Citrate cycle (TCA cycle); Glycine, serine and threonine metabolism; Cysteine and methionine metabolism; Valine, leucine and isoleucine degradation; beta-Alanine metabolism; Pyruvate metabolism; C5-Branched dibasic acid metabolism; Pantothenate and CoA biosynthesis
